Urea cycle in Staphylococcus aureus M0035
Subsystem of AGORA2 Staphylococcus aureus M0035, a genome-scale metabolic model of Staphylococcus aureus M0035, version 2.01. It holds 6 reactions and 6 genes.

- Acetyl-CoA + L-glutamate → N-acetyl-L-glutamate(2-) + CoA + H+ in the cytosol. N-acetylglutamate synthase (EC 2.3.1.1), encoded by 1157006.3.2381_19_1.peg or 1157006.3.2381_19_1.peg.
- N(2)-acetyl-L-ornithine + H2O ⇌ Acetate + Ornithine in the cytosol. Acetylornithine deacetylase, reversible (EC 3.5.1.14, 3.5.1.16), encoded by 1157006.3.2383.peg.
- Carbamoyl phosphate + Ornithine ⇌ L-citrulline + H+ + phosphate in the cytosol. ornithine carbamoyltransferase (EC 2.1.3.3), encoded by 1157006.3.2133_21.peg or 1157006.3.629_21.peg.
- 2-acetamido-5-oxopentanoate + NADP+ + phosphate ⇌ N-acetyl-L-gamma-glutamyl phosphate(3-) + H+ + NADPH in the cytosol. N-acetyl-g-glutamyl-phosphate reductase (EC 1.2.1.38), encoded by 1157006.3.2380.peg.
- L-arginine + H2O → Ornithine + Urea in the cytosol. Arginase (EC 3.5.3.1), encoded by SWG_RS12490.
- S-Adenosylmethioninamine + Putrescine → 5-Methylthioadenosine + H+ + Spermidine in the cytosol. Spermidine Synthase (EC 2.5.1.16), no gene assigned.